A KEGG organism pathway
Organism: Corynebacterium pseudotuberculosis 1/06-A (Prokaryotes > Bacteria > Actinomycetota > Corynebacterium)
The steps and any description are KEGG's general ones. This genome's genes are matched to them by orthology.

[Reaction sequence 1]
(1) L-Serine => O-Acetyl-L-serine. L-Serine + Acetyl-CoA <=> O-Acetyl-L-serine + CoA (R00586, EC 2.3.1.30). Catalysed by serine O-acetyltransferase: cysE (Cp106_1656).
(2) O-Acetyl-L-serine + Hydrogen sulfide => L-Cysteine. O-Acetyl-L-serine + Hydrogen sulfide <=> L-Cysteine + Acetate (R00897, EC 2.5.1.47). Catalysed by cysteine synthase: cysK (Cp106_1655).

[Further reactions]
3'-Phosphoadenylyl sulfate => Adenylyl sulfate. 3'-Phosphoadenylyl sulfate + H2O <=> Adenylyl sulfate + Orthophosphate (R00508, EC 3.1.3.7). Catalysed by 3'(2'), 5'-bisphosphate nucleotidase: cysQ (Cp106_0618); bifunctional oligoribonuclease and PAP phosphatase NrnA: Cp106_1255.
Thiosulfate => Sulfite. Thiosulfate + Cyanide ion <=> Sulfite + Thiocyanate (R01931, EC 2.8.1.1). Catalysed by thiosulfate/3-mercaptopyruvate sulfurtransferase: cysA (Cp106_0468), sseB (Cp106_1825).
L-Homoserine => O-Succinyl-L-homoserine. Succinyl-CoA + L-Homoserine <=> CoA + O-Succinyl-L-homoserine (R01777, EC 2.3.1.46). Catalysed by homoserine O-acetyltransferase/O-succinyltransferase: metX (Cp106_0439).
Alkanesulfonate => Sulfite. Alkanesulfonate + Reduced FMN + Oxygen <=> Aldehyde + FMN + Sulfite + H2O (R07210, EC 1.14.14.5). Catalysed by FMN reductase: Cp106_1139, azoR (Cp106_1216).
Methanesulfonic acid => Sulfite. Methanesulfonic acid + Reduced FMN + Oxygen <=> FMN + Sulfite + H2O + Formaldehyde (R10206, EC 1.14.14.34, 1.14.14.5). Catalysed by FMN reductase: Cp106_1139, azoR.

Name of this pathway: Sulfur metabolism - Corynebacterium pseudotuberculosis 1/06-A
KEGG pathway cod00920
Class: Metabolism > Energy metabolism

[Modules complete in this genome]
Cysteine biosynthesis, serine => cysteine (M00021)
